One subsystem of AGORA2 Lactobacillus helveticus R0052, a genome-scale metabolic model of Lactobacillus helveticus R0052, version 2.01: 11 reactions and 12 genes.
Reactions are grouped by the subsystem they have in other AGORA2 strains.

1. D-Glyceraldehyde 3-phosphate phosphatase
   L-arginine + Glyceraldehyde 3-phosphate <-> proton + L-N2-(2-Carboxyethyl)arginine + hydrogenphosphate  (cytoplasm)
   Genes: AADV52_RS09680 [WP_014918185.1] or R0052_RS01190

2. Carboxylic Acid Dissociation, EC 4.2.1.1
   Carbon dioxide + Water <-> proton + Bicarbonate  (cytoplasm)

3. Peptidylproline Cis-Trans-Isomerase, EC 5.2.1.8
   Peptidylproline-(Omega=0) <-> Peptidylproline-(Omega=180)  (cytoplasm)
   Genes: AADV52_RS00610 [WP_014918418.1]

4. alcohol:NAD+ oxidoreductase
   2-Hydroxymethylnaphthalene + Nicotinamide adenine dinucleotide <-> 2-Naphthaldehyde + proton + Nicotinamide adenine dinucleotide - reduced  (cytoplasm)
   Genes: R0052_RS05500 or R0052_RS08520

5. alcohol:NAD+ oxidoreductase
   1-Hydroxymethylnaphthalene + Nicotinamide adenine dinucleotide <-> 1-Naphthaldehyde + proton + Nicotinamide adenine dinucleotide - reduced  (cytoplasm)
   Genes: R0052_RS05500 or R0052_RS08520

6. Orthophosphoric-monoester phosphohydrolase (alkaline optimum)
   Water + Phosphate monoester <-> proton + alcohol + hydrogenphosphate  (cytoplasm)
   Genes: AADV52_RS05665 [WP_014919205.1] or AADV52_RS05110 [WP_014919115.1]

7. primary_alcohol:NAD+ oxidoreductase
   Primary alcohol + Nicotinamide adenine dinucleotide <-> Aldehyde + proton + Nicotinamide adenine dinucleotide - reduced  (cytoplasm)
   Genes: R0052_RS05500 or R0052_RS08520

8. [Acetyl-CoA carboxylase] phosphate phosphohydrolase
   [Acetyl-CoA carboxylase] phosphate + Water <-> [Acetyl-CoA carboxylase] + proton + hydrogenphosphate  (cytoplasm)
   Genes: AADV52_RS04985 [WP_003633503.1] or AADV52_RS07295 [WP_014919477.1] or AADV52_RS09235 [WP_014562885.1]

9. Secondary_alcohol:NAD+ oxidoreductase
   Secondary alcohol + Nicotinamide adenine dinucleotide <-> proton + Ketone + Nicotinamide adenine dinucleotide - reduced  (cytoplasm)
   Genes: R0052_RS08520 or R0052_RS05500

10. CTP:D-Tagatose 6-Phosphate 1-Phosphotransferase
   D-tagatofuranose 6-phosphate(2-) + CTP <-> D-tagatofuranose 1,6-bisphosphate(4-) + CDP + proton  (cytoplasm)
   Genes: R0052_RS10625 or R0052_RS10620

11. ITP:D-Tagatose 6-Phosphate 1-Phosphotransferase
   D-tagatofuranose 6-phosphate(2-) + ITP(3-) <-> D-tagatofuranose 1,6-bisphosphate(4-) + proton + IDP(3-)  (cytoplasm)
   Genes: R0052_RS10620 or R0052_RS10625

Genes: AADV52_RS09680, R0052_RS01190, AADV52_RS00610, R0052_RS05500, R0052_RS08520, AADV52_RS05665, AADV52_RS05110, AADV52_RS04985, AADV52_RS07295, AADV52_RS09235, R0052_RS10625, R0052_RS10620

Subsystem: Miscellaneous